One subsystem of BiGGr 562_29027, a genome-scale metabolic model of Escherichia coli (genome 562.29027): 18 reactions and 21 genes.
The model file names no subsystems; reactions are grouped by the subsystem or pathway that their identifiers have in BiGG, VMH, KEGG or MetaCyc, so a group may be only a fragment of its pathway.

1. L-threonine dehydrogenase, EC 1.1.1.103
   NAD(1-) + L-threonine zwitterion => L-2-amino-3-oxobutanoic acid + hydron + NADH(2-)  (cytosol)
   Genes: FMPEIKGO_04700 or FMPEIKGO_04672
   Rhea 13161

2. glycine C-acetyltransferase, EC 2.3.1.29, 2.3.1.37
   acetyl-CoA(4-) + glycine <=> L-2-amino-3-oxobutanoic acid + coenzyme A(4-)  (cytosol)
   Genes: FMPEIKGO_04041
   Rhea 20736

3. (S)-alpha-hydroxyglutarate dehydrogenase, EC 1.1.1.272, 1.1.1.399, 1.1.1.
   (S)-2-hydroxyglutarate(2-) + NAD(1-) <=> 2-oxoglutarate(2-) + hydron + NADH(2-)  (cytosol)
   Genes: FMPEIKGO_03937
   Rhea 57172

4. (R)-alpha-hydroxyglutarate dehydrogenase
   NAD(1-) + (R)-2-hydroxyglutarate(2-) <=> 2-oxoglutarate(2-) + hydron + NADH(2-)  (cytosol)
   Genes: FMPEIKGO_03937
   Rhea 49612

5. L-serine dehydrogenase, EC 1.1.1.276
   NADP(3-) + L-serine <=> L-3-oxoalanine zwitterion + hydron + NADPH(4-)  (cytosol)
   Genes: FMPEIKGO_02406
   Rhea 21596

6. D-serine dehydrogenase
   NADP(3-) + D-serine <=> L-3-oxoalanine zwitterion + hydron + NADPH(4-)  (cytosol)
   Genes: FMPEIKGO_02406
   Rhea 30107

7. glycerate kinase, EC 2.7.1.165, 2.7.1.31
   ATP(4-) + D-glycerate => 2-phosphonato-D-glycerate(3-) + ADP(3-) + hydron  (cytosol)
   Genes: FMPEIKGO_00642 and FMPEIKGO_00643
   Rhea 27377

8. phospho-L-serine phosphatase (periplasmic), EC 3.1.3.3
   water + O-phosphonato-L-serine(2-) => hydrogenphosphate + L-serine  (periplasm)
   Genes: FMPEIKGO_00361 or FMPEIKGO_01198
   Rhea 21208

9. sarcosine oxidase, EC 1.5.3.1
   water + dioxygen + sarcosine => formaldehyde + glycine + hydrogen peroxide  (cytosol)
   Genes: FMPEIKGO_01917
   Rhea 13313

10. glycine hydroxymethyltransferase, reversible, EC 2.1.2.1
   L-serine + (6S)-5,6,7,8-tetrahydrofolate(2-) <=> glycine + water + (6R)-5,10-methylenetetrahydrofolate(2-)  (cytosol)
   Genes: FMPEIKGO_03599
   Rhea 15481

11. 4-hydroxy-L-threonine aldolase
   4-hydroxy-L-threonine <=> (Z)-1,2-ethenediol + glycine  (cytosol)
   Genes: FMPEIKGO_01674

12. N-methyltryptophan oxidase, EC 1.5.3.2
   3-(1H-indol-3-yl)-2-(methylamino)propanoic acid + water + dioxygen => formaldehyde + hydrogen peroxide + L-tryptophan zwitterion  (cytosol)
   Genes: FMPEIKGO_01917

13. phosphoglycerate dehydrogenase, EC 1.1.1.95
   3-phosphonato-D-glycerate(3-) + NAD(1-) => 3-phosphonatooxypyruvate(3-) + hydron + NADH(2-)  (cytosol)
   Genes: FMPEIKGO_03937
   Rhea 12641

14. phosphoserine transaminase, EC 2.6.1.52
   3-phosphonatooxypyruvate(3-) + L-glutamate(1-) => 2-oxoglutarate(2-) + O-phosphonato-L-serine(2-)  (cytosol)
   Genes: FMPEIKGO_01708
   Rhea 14329

15. phosphoserine phosphatase (L-serine), EC 3.1.3.3
   water + O-phosphonato-L-serine(2-) => hydrogenphosphate + L-serine  (cytosol)
   Genes: FMPEIKGO_00716
   Rhea 21208

16. L-serine deaminase, EC 4.3.1.15, 4.3.1.17, 4.3.1.19
   L-serine => ammonium + pyruvate  (cytosol)
   Genes: FMPEIKGO_04184 or FMPEIKGO_02711 or FMPEIKGO_03834 or FMPEIKGO_04836 or FMPEIKGO_04190
   Rhea 19169

17. D-serine deaminase, EC 4.3.1.18
   D-serine => ammonium + pyruvate  (cytosol)
   Genes: FMPEIKGO_03425
   Rhea 13977

18. S-2-hydroxyglutarate oxidase
   (S)-2-hydroxyglutarate(2-) + dioxygen => 2-oxoglutarate(2-) + hydrogen peroxide  (cytosol)
   Genes: FMPEIKGO_03682
   Rhea 27662

Genes: FMPEIKGO_04184, FMPEIKGO_02711, FMPEIKGO_03834, FMPEIKGO_04836, FMPEIKGO_04190, FMPEIKGO_04700, FMPEIKGO_04672, FMPEIKGO_03599, FMPEIKGO_04041, FMPEIKGO_00642, FMPEIKGO_00643, FMPEIKGO_01708, FMPEIKGO_00716, FMPEIKGO_03937, FMPEIKGO_00361, FMPEIKGO_01198, FMPEIKGO_01917, FMPEIKGO_03425, FMPEIKGO_02406, FMPEIKGO_03682, FMPEIKGO_01674

Subsystem: Glycine and Serine Metabolism